One subsystem of SRR9275499.asm1 (Gibbons-Lab/2021_microbiome_course_data), a genome-scale metabolic model of an organism or community that the file does not name: 14 reactions and 12 genes.
The model file names no subsystems; reactions are grouped by the subsystem or pathway that their identifiers have in BiGG, VMH, KEGG or MetaCyc, so a group may be only a fragment of its pathway.

reaction | equation | compartment | EC | gene rule | PMID
Sedoheptulose 1,7-bisphosphate D-glyceraldehyde-3-phosphate-lyase | Sedoheptulose 1,7-bisphosphate ⇌ Dihydroxyacetone phosphate + D-Erythrose 4-phosphate | cytosol | 4.1.2.13 | k141_76_6 | -
Transaldolase | Glyceraldehyde 3-phosphate + Sedoheptulose 7-phosphate ⇌ D-Erythrose 4-phosphate + D-Fructose 6-phosphate | cytosol | 2.2.1.2 | k141_96_7 | -
Transketolase | D-Erythrose 4-phosphate + D-Xylulose 5-phosphate ⇌ D-Fructose 6-phosphate + Glyceraldehyde 3-phosphate | cytosol | 2.2.1.1 | k141_96_6 | -
Transketolase | Alpha-D-Ribose 5-phosphate + D-Xylulose 5-phosphate ⇌ Glyceraldehyde 3-phosphate + Sedoheptulose 7-phosphate | cytosol | 2.2.1.1 | k141_96_6 | -
Glucose 6-phosphate dehydrogenase | D-Glucose 6-phosphate + Nicotinamide adenine dinucleotide phosphate ⇌ 6-phospho-D-glucono-1,5-lactone + H+ + Nicotinamide adenine dinucleotide phosphate - reduced | cytosol | 1.1.1.363, 1.1.1.49 | k141_91_43 | -
6-phosphogluconolactonase | 6-phospho-D-glucono-1,5-lactone + H2O → 6-Phospho-D-gluconate + H+ | cytosol | 3.1.1.31 | k141_60_96 or k141_91_41 or k141_91_43 | -
6-phosphogluconate dehydratase | 6-Phospho-D-gluconate → 2-Dehydro-3-deoxy-D-gluconate 6-phosphate + H2O | cytosol | 4.2.1.12 | k141_98_156 | -
2-dehydro-3-deoxy-phosphogluconate aldolase | 2-Dehydro-3-deoxy-D-gluconate 6-phosphate → Glyceraldehyde 3-phosphate + Pyruvate | cytosol | 4.1.2.14, 4.1.2.55 | - | -
Phosphogluconate dehydrogenase | 6-Phospho-D-gluconate + Nicotinamide adenine dinucleotide phosphate → CO2 + Nicotinamide adenine dinucleotide phosphate - reduced + D-Ribulose 5-phosphate | cytosol | 1.1.1.351, 1.1.1.44 | k141_91_40 | -
Ribulose 5-phosphate 3-epimerase | D-Ribulose 5-phosphate ⇌ D-Xylulose 5-phosphate | cytosol | 5.1.3.1 | k141_4_14 | -
Phosphoketolase (xylulose-5-phosphate utilizing) | Phosphate + D-Xylulose 5-phosphate → Acetyl phosphate + Glyceraldehyde 3-phosphate + H2O | cytosol | - | k141_54_67 | -
Ribose-5-phosphate isomerase | Alpha-D-Ribose 5-phosphate ⇌ D-Ribulose 5-phosphate | cytosol | 5.3.1.6 | k141_87_94 | -
Glucose 6 phosphate isomerase | D-Glucose 6-phosphate ⇌ Beta D glucose 6 phosphate | cytosol | 5.1.3.15, 5.3.1.9 | k141_26_8 | -
Beta-D-Glucose-6-phosphate NADP+ 1-oxoreductase | Beta D glucose 6 phosphate + Nicotinamide adenine dinucleotide phosphate → 6-phospho-D-glucono-1,5-lactone + H+ + Nicotinamide adenine dinucleotide phosphate - reduced | cytosol | 1.1.1.363, 1.1.1.49 | k141_91_43 | -

Subsystem: Pentose phosphate pathway